Cardiolipin Biosynthesis CL(10:0/i-14:0/16:0/17:0) (SMP0181059)

Organism: Homo sapiens
Category: Metabolic

Summary:
Cardiolipin (CL) is an important component of the inner mitochondrial membrane where it constitutes about 20% of the total lipid composition. It is essential for the optimal function of numerous enzymes that are involved in mitochondrial energy metabolism (Wikipedia). Cardiolipin biosynthesis occurs mainly in the mitochondria, but there also exists an alternative synthesis route for CDP-diacylglycerol that takes place in the endoplasmic reticulum. This second route may supplement this pathway. All membrane-localized enzymes are coloured dark green in the image. First, dihydroxyacetone phosphate (or glycerone phosphate) from glycolysis is used by the cytosolic enzyme glycerol-3-phosphate dehydrogenase [NAD(+)] to synthesize sn-glycerol 3-phosphate. Second, the mitochondrial outer membrane enzyme glycerol-3-phosphate acyltransferase esterifies an acyl-group to the sn-1 position of sn-glycerol 3-phosphate to form 1-acyl-sn-glycerol 3-phosphate (lysophosphatidic acid or LPA). Third, the enzyme 1-acyl-sn-glycerol-3-phosphate acyltransferase converts LPA into phosphatidic acid (PA or 1,2-diacyl-sn-glycerol 3-phosphate) by esterifying an acyl-group to the sn-2 position of the glycerol backbone. PA is then transferred to the inner mitochondrial membrane to continue cardiolipin synthesis. Fourth, magnesium-dependent phosphatidate cytidylyltransferase catalyzes the conversion of PA into CDP-diacylglycerol. Fifth, CDP-diacylglycerol--glycerol-3-phosphate 3-phosphatidyltransferase synthesizes phosphatidylglycerophosphate (PGP). Sixth, phosphatidylglycerophosphatase and protein-tyrosine phosphatase dephosphorylates PGP to form phosphatidylglycerol (PG). Last, cardiolipin synthase catalyzes the synthesis of cardiolipin by transferring a phosphatidyl group from a second CDP-diacylglycerol to PG. It requires a divalent metal cation cofactor.

Reactions among these elements:
1. Dihydroxyacetone phosphate + NADH => Glycerol 3-phosphate + NAD; enzyme: Glycerol-3-phosphate dehydrogenase [NAD(+)], cytoplasmic (GPD1)
2. Decanoyl-CoA + Glycerol 3-phosphate => Coenzyme A + LysoPA(10:0/0:0); enzyme: Glycerol-3-phosphate acyltransferase (GPAM), glycerol-3-phosphate acyltransferase
3. LysoPA(10:0/0:0) + Isotetradecanoyl-CoA => Coenzyme A + PA(10:0/i-14:0); enzyme: 1-Acyl-sn-glycerol-3-phosphate acyltransferase epsilon

Proteins:
Glycerol-3-phosphate dehydrogenase [NAD(+)], cytoplasmic (GPD1, P21695); 1-Acyl-sn-glycerol-3-phosphate acyltransferase epsilon (AGPAT5, Q9NUQ2); Phosphatidate cytidylyltransferase 2 (CDS2, O95674); CDP-diacylglycerol--glycerol-3-phosphate 3-phosphatidyltransferase, mitochondrial (PGS1, Q32NB8); Phosphatidylglycerophosphatase and protein-tyrosine phosphatase 1 (PTPMT1, Q8WUK0); Cardiolipin synthase (CRLS1, Q9UJA2); Glycerol-3-phosphate acyltransferase

Genes in the diagram:
GPAM

Metabolites:
Coenzyme A; Cytidine monophosphate; Cytidine triphosphate; Decanoyl-CoA; Dihydroxyacetone phosphate; Glycerol 3-phosphate; Hydrogen Ion; Isotetradecanoyl-CoA; LysoPA(10:0/0:0); NAD; NADH; PA(10:0/i-14:0); PG(16:0/16:0); Phosphate; Pyrophosphate; Water

References:
PMID 16678169, PMID 21173190, PMID 22409430, PMID 18238778, PMID 16460752, PMID 24549054, PMID 7772607, PMID 14702039, PMID 17974005